One subsystem of blankName (bioengtaltech/eciYali5-GEM), a genome-scale metabolic model of Yarrowia lipolytica CLIB122: 5 reactions.

1. diglyceride transport, ER membrane-Golgi membrane
   diglyceride [endoplasmic reticulum membrane] → diglyceride [Golgi membrane]

2. phosphatidate transport, ER membrane-Golgi membrane
   phosphatidate [endoplasmic reticulum membrane] ⇌ phosphatidate [Golgi membrane]

3. 1-phosphatidyl-1D-myo-inositol transport, ER membrane-Golgi membrane
   1-phosphatidyl-1D-myo-inositol [endoplasmic reticulum membrane] ⇌ 1-phosphatidyl-1D-myo-inositol [Golgi membrane]

4. phosphatidyl-L-serine transport, ER membrane-Golgi membrane
   phosphatidyl-L-serine [endoplasmic reticulum membrane] ⇌ phosphatidyl-L-serine [Golgi membrane]

5. phosphatidylethanolamine transport, Golgi membrane-ER membrane
   phosphatidylethanolamine [Golgi membrane] ⇌ phosphatidylethanolamine [endoplasmic reticulum membrane]

Subsystem: Transport, ER membrane to Golgi membrane